Nucleotide excision repair - Arsenophonus endosymbiont of Aleurodicus dispersus
KEGG pathway aen03420
Organism: Arsenophonus endosymbiont of Aleurodicus dispersus (Prokaryotes > Bacteria > Enterobacteria > Arsenophonus)
The steps and any description are KEGG's general ones. This genome's genes are matched to them by orthology.
Only part of this genome's gene assignments is listed here.
Class: Genetic Information Processing > Replication and repair

Genes:
- ligA (ARADI_0525): DNA ligase [K01972; EC 6.5.1.2]
- polA (ARADI_0203): DNA polymerase I [K02335; EC 2.7.7.7]
- uvrD (ARADI_0499): DNA helicase II [K03657; EC 5.6.2.4]
